C5-Branched dibasic acid metabolism in an organism or community that the file does not name
Subsystem of S30_minglc_871_04-11-2021 (andreas-wagner-uzh/community-assembly-2022), a genome-scale metabolic model of an organism or community that the file does not name. It holds 6 reactions.
The model file names no subsystems; reactions are grouped by the subsystem or pathway that their identifiers have in BiGG, VMH, KEGG or MetaCyc, so a group may be only a fragment of its pathway.

- H2O + glx + Propionyl-CoA → CoA + 2-Hydroxyglutarate in the cytosol. 2-Hydroxyglutarate glyoxylate-lyase (CoA-propanoylating), no gene assigned.
- H2O + Parapyruvate → CO2 + 2 H+ + D-Citramalate in the cytosol. rxn02806, no gene assigned.
- S-Citramalate ⇌ H2O + Mesaconate in the cytosol. (S)-2-Methylmalate hydro-lyase, no gene assigned.
- ATP + NH3 + 4-Methylene-L-glutamate ⇌ PPi + AMP + 4-Methylene-L-glutamine in the cytosol. 4-Methylene-L-glutamate:ammonia ligase (AMP-forming), no gene assigned.
- L-Citramalyl-CoA ⇌ Pyruvate + Acetyl-CoA in the cytosol. (3S)-Citramalyl-CoA pyruvate-lyase, no gene assigned.
- Acetyl-CoA + S-Citramalate ⇌ Acetate + L-Citramalyl-CoA in the cytosol. Acetyl-CoA:citramalate CoA-transferase, no gene assigned.